Phosphatidylcholine Biosynthesis PC(20:5(5Z,8Z,11Z,14Z,17Z)/20:3(8Z,11Z,14Z)) (PW168277)

Organism: Rattus norvegicus
Category: Metabolic
Propagated by homology from PW015653

Description:
Phosphatidylcholines (PC) are a class of phospholipids that incorporate a phosphocholine headgroup into a diacylglycerol backbone. They are the most abundant phospholipid in eukaryotic cell membranes and has both structural and signalling roles. In eukaryotes, there exist two phosphatidylcholine biosynthesis pathways: the Kennedy pathway and the methylation pathway. The Kennedy pathway begins with the direct phosphorylation of free choline into phosphocholine followed by conversion into CDP-choline and subsequently phosphatidylcholine. It is the major synthesis route in animals. The methylation pathway involves the 3 successive methylations of phosphatidylethanolamine to form phosphatidylcholine. The first reaction of the Kennedy pathway involves the cytosol-localized enzyme choline/ethanolamine kinase catalyzing the conversion of choline into phosphocholine. Second, choline-phosphate cytidylyltransferase, localized to the endoplasmic reticulum membrane, catalyzes the conversion of phosphocholine to CDP-choline. Last, choline/ethanolaminephosphotransferase catalyzes phosphatidylcholine biosynthesis from CDP-choline. It requires either magnesium or manganese ions as cofactors. A parallel Kennedy pathway forms phosphatidylethanolamine from ethanolamine - the only difference being a different enzyme, ethanolamine-phosphate cytidylyltransferase, catalyzing the second step. Phosphatidylethanolamine is also synthesized from phosphatidylserine in the mitochondrial membrane by phosphatidylserine decarboxylase. Phosphatidylethanolamine funnels into the methylation pathway in which phosphatidylethanolamine N-methyltransferase (PEMT) then catalyzes three sequential N-methylation steps to convert phosphatidylethanolamine to phosphatidylcholine. PEMT uses S-adenosyl-L-methionine as a methyl donor.

Proteins:
Ethanolamine-phosphate cytidylyltransferase (Pcyt2, Q6AZ30); Ethanolamine-phosphate cytidylyltransferase (Pcyt2, O88637); Phosphatidylethanolamine N-methyltransferase (Pemt, Q08388); Phosphatidylethanolamine N-methyltransferase (Pemt, Q5BK89); Choline-phosphate cytidylyltransferase; Choline/ethanolamine kinase; Choline/EthanolaminePhosphoTransferase

Genes in the diagram:
Pcyt1b, Etnk2, Selenoi, Pisd

Metabolites:
Adenosine diphosphate; Adenosine triphosphate; Carbon dioxide; CDP-Choline; CDP-ethanolamine; Choline; Cytidine monophosphate; Cytidine triphosphate; DG(20:5(5Z,8Z,11Z,14Z,17Z)/20:3(8Z,11Z,14Z)/0:0); Ethanolamine; Hydrogen Ion; O-Phosphoethanolamine; PC(20:5(5Z,8Z,11Z,14Z,17Z)/20:3(8Z,11Z,14Z)); PE(20:5(5Z,8Z,11Z,14Z,17Z)/20:3(8Z,11Z,14Z)); PE-NMe(20:5(5Z,8Z,11Z,14Z,17Z)/20:3(8Z,11Z,14Z)); PE-NMe2(20:5(5Z,8Z,11Z,14Z,17Z)/20:3(8Z,11Z,14Z)); Phosphorylcholine; PS(20:5(5Z,8Z,11Z,14Z,17Z)/20:3(8Z,11Z,14Z)); Pyrophosphate; S-Adenosylhomocysteine; S-Adenosylmethionine

Reactions among these elements:
1. Ethanolamine + Adenosine triphosphate => O-Phosphoethanolamine + Adenosine diphosphate + Hydrogen Ion; catalysed by Choline/ethanolamine kinase (Chka)
2. Cytidine triphosphate + O-Phosphoethanolamine => Pyrophosphate + CDP-ethanolamine; catalysed by Ethanolamine-phosphate cytidylyltransferase (Pcyt2)
3. CDP-ethanolamine + DG(20:5(5Z,8Z,11Z,14Z,17Z)/20:3(8Z,11Z,14Z)/0:0) => Cytidine monophosphate + PE(20:5(5Z,8Z,11Z,14Z,17Z)/20:3(8Z,11Z,14Z)); catalysed by Choline/ethanolaminephosphotransferase
4. S-Adenosylmethionine + PE(20:5(5Z,8Z,11Z,14Z,17Z)/20:3(8Z,11Z,14Z)) => S-Adenosylhomocysteine + PE-NMe(20:5(5Z,8Z,11Z,14Z,17Z)/20:3(8Z,11Z,14Z)); catalysed by Phosphatidylethanolamine N-methyltransferase
5. PE-NMe(20:5(5Z,8Z,11Z,14Z,17Z)/20:3(8Z,11Z,14Z)) + S-Adenosylmethionine => PE-NMe2(20:5(5Z,8Z,11Z,14Z,17Z)/20:3(8Z,11Z,14Z)) + S-Adenosylhomocysteine; catalysed by Phosphatidylethanolamine N-methyltransferase
6. S-Adenosylmethionine + PE-NMe2(20:5(5Z,8Z,11Z,14Z,17Z)/20:3(8Z,11Z,14Z)) => S-Adenosylhomocysteine + PC(20:5(5Z,8Z,11Z,14Z,17Z)/20:3(8Z,11Z,14Z)); catalysed by Phosphatidylethanolamine N-methyltransferase
7. Choline + Adenosine triphosphate => Phosphorylcholine + Adenosine diphosphate; catalysed by Choline/ethanolamine kinase (Chka)
8. Phosphorylcholine + Cytidine triphosphate + Hydrogen Ion => CDP-Choline + Pyrophosphate; catalysed by Choline-phosphate cytidylyltransferase (Pcyt1a)
9. CDP-Choline + DG(20:5(5Z,8Z,11Z,14Z,17Z)/20:3(8Z,11Z,14Z)/0:0) => Cytidine monophosphate + Hydrogen Ion + PC(20:5(5Z,8Z,11Z,14Z,17Z)/20:3(8Z,11Z,14Z)); catalysed by Choline/ethanolaminephosphotransferase
10. Phosphorylcholine => CDP-Choline; catalysed by Choline-phosphate cytidylyltransferase A (Pcyt2)
11. PS(20:5(5Z,8Z,11Z,14Z,17Z)/20:3(8Z,11Z,14Z)) => PE(20:5(5Z,8Z,11Z,14Z,17Z)/20:3(8Z,11Z,14Z)) + Carbon dioxide; catalysed by Phosphatidylserine decarboxylase